Path2Models BMID000000141843: Inositol phosphate metabolism
Organism: Clostridium botulinum (strain Loch Maree / Type A3)
3 reactions and 4 genes.
The model assigns no subsystems; reactions are grouped by the KEGG pathway of their KEGG reaction, so a group may be only a fragment of its pathway. Arrows are two-way because the pipeline did not curate directions.

- glycerone phosphate <=> D-glyceraldehyde 3-phosphate in the intracellular. D-glyceraldehyde-3-phosphate aldose-ketose-isomerase (EC 5.3.1.1), encoded by CLK_3410 or MetaCyc_GH05_263_MONOMER.
- H2O + a 1-phosphatidyl-1D-myo-inositol <=> 1,2-diacyl-sn-glycerol + 1D-myo-inositol 1-phosphate(2-) in the intracellular. 1-Phosphatidyl-D-myo-inositol inositolphosphohydrolase (EC 3.1.4.3, 4.6.1.13), encoded by CLK_2020.
- H2O + 1-phosphatidyl-1D-myo-inositol 3,4-bisphosphate <=> H(+) + 1D-myo-inositol 1,4,5-trisphosphate + 1,2-diacyl-sn-glycerol in the intracellular. 1-Phosphatidyl-1D-myo-inositol-4,5-bisphosphate inositoltrisphosphohydrolase (EC 3.1.4.11), encoded by MetaCyc_GH05_2672_MONOMER.

Genes: CLK_3410, MetaCyc_GH05_263_MONOMER, CLK_2020, MetaCyc_GH05_2672_MONOMER